Pathway: Microbial metabolism in diverse environments - Onion yellows phytoplasma OY-M
KEGG pathway poy01120
Organism: Onion yellows phytoplasma OY-M (Prokaryotes > Bacteria > Mycoplasmatota > Phytoplasma)
The steps and any description are KEGG's general ones. This genome's genes are matched to them by orthology.
Class: Pathway map

Phosphate acetyltransferase-acetate kinase pathway, acetyl-CoA => acetate (module M00579, complete in this genome):
Step 1: Acetyl-CoA <=> Acetyl phosphate. Acetyl-CoA + Orthophosphate <=> CoA + Acetyl phosphate (R00230, EC 2.3.1.8). Catalysed by putative phosphotransacetylase: PAM_729.
Step 2: Acetyl phosphate <=> Acetate. ATP + Acetate <=> ADP + Acetyl phosphate (R00315, EC 2.7.2.1). Catalysed by acetate kinase: ackA (PAM_159).

Formaldehyde assimilation, ribulose monophosphate pathway (module M00345, partly present):
Step 1: D-Ribulose 5-phosphate + Formaldehyde <=> D-arabino-Hex-3-ulose 6-phosphate. Reaction R05338. No gene is listed for this step.
Step 2: D-arabino-Hex-3-ulose 6-phosphate <=> D-Fructose 6-phosphate. Reaction R05339. No gene is listed for this step.
Step 3: D-Fructose 6-phosphate <=> D-Fructose 1,6-bisphosphate. ATP + D-Fructose 6-phosphate <=> ADP + D-Fructose 1,6-bisphosphate (R00756, EC 2.7.1.11). Catalysed by 6-phosphofructokinase 1: pfkA (PAM_281).
Step 4: D-Fructose 1,6-bisphosphate <=> D-Glyceraldehyde 3-phosphate. D-Fructose 1,6-bisphosphate <=> Glycerone phosphate + D-Glyceraldehyde 3-phosphate (R01068, EC 4.1.2.13). Catalysed by fructose-bisphosphate aldolase, class II: fba (PAM_172).

Further reactions:
* 3-Phospho-D-glycerate <=> 3-Phospho-D-glyceroyl phosphate. ATP + 3-Phospho-D-glycerate <=> ADP + 3-Phospho-D-glyceroyl phosphate (R01512, EC 2.7.2.3). Catalysed by phosphoglycerate kinase: pgk (PAM_174).
* 3-Phospho-D-glyceroyl phosphate <=> D-Glyceraldehyde 3-phosphate. D-Glyceraldehyde 3-phosphate + Orthophosphate + NAD+ <=> 3-Phospho-D-glyceroyl phosphate + NADH + H+ (R01061, EC 1.2.1.12). Catalysed by glyceraldehyde 3-phosphate dehydrogenase (phosphorylating): gapA (PAM_175).
* D-Glyceraldehyde 3-phosphate <=> Glycerone phosphate (R01015, EC 5.3.1.1). Catalysed by triosephosphate isomerase (TIM): tpiA (PAM_170).
* D-Erythrose 4-phosphate + Glycerone phosphate <=> Sedoheptulose 1,7-bisphosphate. Sedoheptulose 1,7-bisphosphate <=> Glycerone phosphate + D-Erythrose 4-phosphate (R01829, EC 4.1.2.13). Catalysed by fructose-bisphosphate aldolase, class II: fba.
* Glycine <=> L-Serine. 5,10-Methylenetetrahydrofolate + Glycine + H2O <=> Tetrahydrofolate + L-Serine (R00945, EC 2.1.2.1). Catalysed by glycine hydroxymethyltransferase: glyA (PAM_181).
* 2-Phospho-D-glycerate <=> Phosphoenolpyruvate. 2-Phospho-D-glycerate <=> Phosphoenolpyruvate + H2O (R00658, EC 4.2.1.11). Catalysed by enolase 1/2/3: eno (PAM_284).
* D-Fructose 6-phosphate <=> alpha-D-Glucose 6-phosphate. alpha-D-Glucose 6-phosphate <=> D-Fructose 6-phosphate (R13199, EC 5.3.1.9). Catalysed by glucose-6-phosphate isomerase: pgi (PAM_283).
* alpha-D-Glucose 6-phosphate <=> beta-D-Glucose 6-phosphate (R02739, EC 5.3.1.9). Catalysed by glucose-6-phosphate isomerase: pgi.
* Pyruvate <=> Phosphoenolpyruvate. ATP + Pyruvate <=> ADP + Phosphoenolpyruvate (R00200, EC 2.7.1.40). Catalysed by pyruvate kinase: pykF (PAM_287).
* Pyruvate <=> Acetyl-CoA. Pyruvate + CoA + NAD+ <=> Acetyl-CoA + CO2 + NADH + H+ (R00209, EC 1.2.1.104). Catalysed by pyruvate dehydrogenase E1 component subunit alpha: acoA (PAM_600); pyruvate dehydrogenase E1 component subunit beta: acoB (PAM_601); dihydrolipoyl dehydrogenase: lpd (PAM_603); pyruvate dehydrogenase E2 component (dihydrolipoyllysine-residue acetyltransferase): aceF (PAM_602).
* 2-Oxoglutarate <=> Succinyl-CoA. 2-Oxoglutarate + CoA + NAD+ <=> Succinyl-CoA + CO2 + NADH + H+ (R08549, EC 1.2.1.105). Catalysed by dihydrolipoyl dehydrogenase: lpd.
* L-Glutamate <=> L-Glutamyl-tRNA(Glu). tRNA(Glu) + L-Glutamate + ATP <=> L-Glutamyl-tRNA(Glu) + Diphosphate + AMP (R05578, EC 6.1.1.17). Catalysed by glutamyl-tRNA synthetase: glnS (PAM_140).
* L-Serine <=> 5,10-Methylenetetrahydromethanopterin. L-Serine + 5,6,7,8-Tetrahydromethanopterin <=> 5,10-Methylenetetrahydromethanopterin + Glycine + H2O (R09099, EC 2.1.2.1). Catalysed by glycine hydroxymethyltransferase: glyA.
* 2-Phospho-D-glycerate <=> 3-Phospho-D-glycerate (R01518, EC 5.4.2.12). Catalysed by 2,3-bisphosphoglycerate-independent phosphoglycerate mutase: gpmI (PAM_285).
* alpha-D-Glucose 6-phosphate <=> beta-D-Fructose 6-phosphate (R02740, EC 5.3.1.9). Catalysed by glucose-6-phosphate isomerase: pgi.
* D-Fructose 1-phosphate <=> Glycerone phosphate. D-Fructose 1-phosphate <=> Glycerone phosphate + D-Glyceraldehyde (R02568, EC 4.1.2.13). Catalysed by fructose-bisphosphate aldolase, class II: fba.
* N-Succinyl-LL-2,6-diaminoheptanedioate <=> LL-2,6-Diaminoheptanedioate. N-Succinyl-LL-2,6-diaminoheptanedioate + H2O <=> Succinate + LL-2,6-Diaminoheptanedioate (R02734, EC 3.5.1.18). Catalysed by succinyl-diaminopimelate desuccinylase: PAM_024, argE (PAM_290).

Modules complete in this genome:
* Phosphate acetyltransferase-acetate kinase pathway, acetyl-CoA => acetate (M00579)
